Folate transport and metabolism - Lysobacter antibioticus 76
KEGG pathway lab04981
Organism: Lysobacter antibioticus 76 (Prokaryotes > Bacteria > other Gammaproteobacteria > Lysobacter)
Projected from a reference pathway through KEGG orthologs, so not all of it need apply to this organism.
Class: Organismal Systems > Digestive system

Genes
LA76x_4194: 5-formyltetrahydrofolate cyclo-ligase [K01934; EC 6.3.3.2]
dhfrIII (LA76x_4045): dihydrofolate reductase type 3 [K00287; EC 1.5.1.3]
glyA (LA76x_1146): glyA [K00600; EC 2.1.2.1]
thyA (LA76x_4046): thymidylate synthase [K00560; EC 2.1.1.45]
metH (LA76x_2522): methionine synthase [K00548; EC 2.1.1.13]
LA76x_2523: homocysteine S-methyltransferase family protein [K00548; EC 2.1.1.13]
